Biomass and maintenance functions in an organism or community that the file does not name
Subsystem of iSynCJ816_STAR (GabYvonDurocher/etcGEMs), a genome-scale metabolic model of an organism or community that the file does not name. It holds 4 reactions.
The model file names no subsystems; reactions are grouped by the subsystem or pathway that their identifiers have in BiGG, VMH, KEGG or MetaCyc, so a group may be only a fragment of its pathway.

1. ATP maintenance requirement, EC 3.6.1.5, 3.6.3.34, 3.6.3.20, 3.6.3.53, 3.6.3.8, 3.6.3.32, 3.6.4.12, 3.6.3.48, 3.6.3.40, 3.6.3.9, 3.6.3.23, 3.6.3.22, 3.6.3.54, 3.6.3.1, 3.6.1.8, 3.6.3.29, 3.6.3.17, 3.6.3.50, 3.6.3.39, 3.6.3.19, 3.6.3.4, 3.6.3.35, 3.6.3.16, 3.6.4.4, 3.6.3.37, 3.6.4.8, 3.6.3.31, 3.6.3.6, 3.6.4.5, 3.6.3.52, 3.6.3.2, 3.6.3.14, 3.6.3.51, 3.6.3.25, 3.6.3.38, 3.6.3.33, 3.6.3.43, 3.6.4.10, 3.6.4.13, 3.6.3.3, 3.6.3.10, 3.6.3.24, 3.6.3.44, 3.6.3.15, 3.6.3.5, 3.6.1.3, 3.6.1.15, 3.6.4.2, 3.6.4.3, 3.6.3.42, 3.6.3.11, 3.6.3.28, 3.6.3.30, 3.6.4.1, 3.6.4.11, 3.6.3.47, 3.6.4.6, 3.6.3.36, 3.6.3.21, 3.6.3.12, 3.6.3.18, 3.6.3.26, 3.6.3.27, 3.6.3.7, 3.6.4.9, 3.6.4.7, 3.6.3.46, 3.6.3.41, 3.6.3.49
   ATP C10H12N5O13P3 + H2O => ADP C10H12N5O10P2 + H+ + Phosphate  (cytosol)

2. Autotrophic Biomass Growth
   0.000223 10-Formyltetrahydrofolate [cytosol] + 0.000223 5-Methyltetrahydrofolate [cytosol] + 0.000279 Acetyl-CoA [cytosol] + 0.000223 Adenosylcobalamin [cytosol] + 0.39075 L-Alanine [cytosol] + 0.000223 S-Adenosyl-L-methionine [cytosol] + 0.23195 L-Arginine [cytosol] + 0.18658 L-Asparagine [cytosol] + 0.23149 L-Aspartate [cytosol] + 53.4862 ATP C10H12N5O13P3 [cytosol] + 0.00026324 Alpha-Tocopherol [cytosol] + 1.4478e-05 Beta-Tocopherol [cytosol] + 0.004512 Calcium [cytosol] + 0.0034222 Beta-Carotene [cytosol] + 0.021191 Chlorophyll a [cytosol] + 0.000223 Chorismate [cytosol] + 0.0001675 CoA [cytosol] + 0.0030293 Co2+ [cytosol] + 0.1241 CTP C9H12N3O14P3 [cytosol] + 0.003008 Copper [cytosol] + 0.045834 L-Cysteine [cytosol] + 0.026311 DATP C10H12N5O12P3 [cytosol] + 0.024022 DCTP C9H12N3O13P3 [cytosol] + 0.020767 Digalactosyl-diacylglycerol(n-C16) [cytosol] + 0.0015338 Digalactosyl-diacylglycerol(n-C16 1) [cytosol] + 0.0003552 Digalactosyl-diacylglycerol(n-C18 0) [cytosol] + 0.00046418 Digalactosyl-diacylglycerol(n-C18 1) [cytosol] + 0.00046418 Digalactosyl-diacylglycerol(n-C18 1) [cytosol] + 0.0053017 Digalactosyl-diacylglycerol(n-C18 2) [cytosol] + 0.011532 Digalactosyl-diacylglycerol(n-C18 3) [cytosol] + 0.00015136 Digalactosyl-diacylglycerol(n-C18 3) [cytosol] + 0.00062563 Digalactosyl-diacylglycerol(n-C18 4) [cytosol] + 0.024092 DGTP C10H12N5O13P3 [cytosol] + 0.00022376 Delta-Tocopherol [cytosol] + 0.026402 DTTP C10H13N2O14P3 [cytosol] + 0.025228 Peptidoglycan [periplasm] + 0.0025182 Echinenone [cytosol] + 0.0002233 FAD [cytosol] + 0.006816 Fe2+ [cytosol] + 0.006816 Iron (Fe3+) [cytosol] + 0.0016142 Gamma-Carotene [cytosol] + 0.25602 L-Glutamine [cytosol] + 0.27871 L-Glutamate [cytosol] + 0.33982 Glycine [cytosol] + 0.21031 Glycogen C6H10O5 [cytosol] + 0.000223 Reduced glutathione [cytosol] + 1.4478e-05 Gamma-Tocopherol [cytosol] + 0.13259 GTP C10H12N5O14P3 [cytosol] + 48.7499 H2O [cytosol] + 0.000223 Heme A C49H55FeN4O6 [cytosol] + 0.000223 Heme O C49H56FeN4O5 [cytosol] + 0.085649 L-Histidine [cytosol] + 0.28889 L-Isoleucine [cytosol] + 0.1692 Potassium [cytosol] + 0.52501 L-Leucine [cytosol] + 0.025228 Lipid A Disaccharide [cytosol] + 0.1926 L-Lysine [cytosol] + 3.1267e-05 Malonyl CoA C24H33N7O19P3S [cytosol] + 0.090279 L-Methionine [cytosol] + 0.0075733 Magnesium [cytosol] + 0.030329 1,2-Diacyl-3-beta-D-galactosyl-sn-glycerol (n-C16) [cytosol] + 0.0017653 1,2-Diacyl-3-beta-D-galactosyl-sn-glycerol (n-C16 1) [cytosol] + 7.8137e-05 1,2-Diacyl-3-beta-D-galactosyl-sn-glycerol (n-C18 0) [cytosol] + 0.00072349 1,2-Diacyl-3-beta-D-galactosyl-sn-glycerol (n-C18 1) [cytosol] + 0.00072349 1,2-Diacyl-3-beta-D-galactosyl-sn-glycerol (n-C18 1) [cytosol] + 0.0096572 1,2-Diacyl-3-beta-D-galactosyl-sn-glycerol (n-C18 2) [cytosol] + 0.014397 1,2-Diacyl-3-beta-D-galactosyl-sn-glycerol (n-C18 3) [cytosol] + 7.2349e-05 1,2-Diacyl-3-beta-D-galactosyl-sn-glycerol (n-C18 3) [cytosol] + 0.00043409 1,2-Diacyl-3-beta-D-galactosyl-sn-glycerol (n-C18 4) [cytosol] + 0.0002233 5,10-Methylenetetrahydrofolate [cytosol] + 0.003029 Manganese [cytosol] + 0.0030293 Molybdate [cytosol] + 0.003787 Sodium [cytosol] + 0.0017867 NAD+ [cytosol] + 4.4667e-05 NADH [cytosol] + 0.00011167 NADP+ [cytosol] + 0.000335 NADPH [cytosol] + 0.01136 Ammonium [cytosol] + 0.0079965 Phosphatidylglycerol (dihexadecanoyl, n-C16:0) [cytosol] + 0.00013632 Phosphatidylglycerol (dihexadec-9-enoyl, n-C16:1) [cytosol] + 0.00027416 Phosphatidylglycerol (dioctadecanoyl, n-C18:0) [cytosol] + 0.00051025 Phosphatidylglycerol (dioctadec-9-enoyl, n-C18 1) [cytosol] + 0.00051025 Phosphatidylglycerol (dioctadec-11-enoyl, n-C18:1) [cytosol] + 0.0051823 Phosphatidylglycerol (dioctadec-9-12-dienoyl, n-C18 2) [cytosol] + 1e-06 Phosphatidylglycerol (dioctadec-6-9-12-trienoyl, n-C18 3) [cytosol] + 0.0012947 Phosphatidylglycerol (dioctadec-9-12-15-trienoyl, n-C18 3) [cytosol] + 1e-06 Phosphatidylglycerol (dioctadec-6-9-12-15-tetraenoyl, n-C18 4) [cytosol] + 0.18473 L-Phenylalanine [cytosol] + 0.00022333 Protoheme C34H30FeN4O4 [cytosol] + 0.0016444 Phylloquinone [cytosol] + 0.23611 L-Proline [cytosol] + 0.03327 Putrescine [cytosol] + 0.00022333 Riboflavin C17H20N4O6 [cytosol] + 0.26713 L-Serine [cytosol] + 0.003787 Sulfate [cytosol] + 0.0067443 Spermidine [cytosol] + 0.023887 Sulfoquinovosyldiacylglycerol (n-C16 0) [cytosol] + 0.0027596 Sulfoquinovosyldiacylglycerol (n-C16 1) [cytosol] + 0.00052434 Sulfoquinovosyldiacylglycerol (n-C18 0) [cytosol] + 0.0030684 Sulfoquinovosyldiacylglycerol (n-C18 1) [cytosol] + 0.0030684 Sulfoquinovosyldiacylglycerol (n-C18 1) [cytosol] + 0.0081564 Sulfoquinovosyldiacylglycerol (n-C18 2) [cytosol] + 0.00025246 Sulfoquinovosyldiacylglycerol (n-C18 3) [cytosol] + 0.00034956 Sulfoquinovosyldiacylglycerol (n-C18 3) [cytosol] + 1e-06 Sulfoquinovosyldiacylglycerol (n-C18 4) [cytosol] + 9.8267e-05 Succinyl-CoA [cytosol] + 0.00022333 5,6,7,8-Tetrahydrofolate [cytosol] + 0.25278 L-Threonine [cytosol] + 0.071297 L-Tryptophan [cytosol] + 0.13426 L-Tyrosine [cytosol] + 5.353e-05 Undecaprenyl diphosphate [cytosol] + 0.13735 UTP C9H11N2O15P3 [cytosol] + 0.31019 L-Valine [cytosol] + 0.0029056 Zeaxanthin [cytosol] + 0.003008 Zinc [cytosol] => 53.35 ADP C10H12N5O10P2 [cytosol] + 53.35 H+ [cytosol] + 53.3462 Phosphate [cytosol] + 0.63107 Diphosphate [cytosol]

3. Mixotrophic Biomass Growth
   0.000223 10-Formyltetrahydrofolate [cytosol] + 0.000223 5-Methyltetrahydrofolate [cytosol] + 0.000279 Acetyl-CoA [cytosol] + 0.000223 Adenosylcobalamin [cytosol] + 0.39075 L-Alanine [cytosol] + 0.000223 S-Adenosyl-L-methionine [cytosol] + 0.23195 L-Arginine [cytosol] + 0.18658 L-Asparagine [cytosol] + 0.23149 L-Aspartate [cytosol] + 38.5262 ATP C10H12N5O13P3 [cytosol] + 0.00026324 Alpha-Tocopherol [cytosol] + 1.4478e-05 Beta-Tocopherol [cytosol] + 0.004512 Calcium [cytosol] + 0.0034222 Beta-Carotene [cytosol] + 0.021191 Chlorophyll a [cytosol] + 0.000223 Chorismate [cytosol] + 0.0001675 CoA [cytosol] + 0.0030293 Co2+ [cytosol] + 0.1241 CTP C9H12N3O14P3 [cytosol] + 0.003008 Copper [cytosol] + 0.045834 L-Cysteine [cytosol] + 0.026311 DATP C10H12N5O12P3 [cytosol] + 0.024022 DCTP C9H12N3O13P3 [cytosol] + 0.020767 Digalactosyl-diacylglycerol(n-C16) [cytosol] + 0.0015338 Digalactosyl-diacylglycerol(n-C16 1) [cytosol] + 0.0003552 Digalactosyl-diacylglycerol(n-C18 0) [cytosol] + 0.00046418 Digalactosyl-diacylglycerol(n-C18 1) [cytosol] + 0.00046418 Digalactosyl-diacylglycerol(n-C18 1) [cytosol] + 0.0053017 Digalactosyl-diacylglycerol(n-C18 2) [cytosol] + 0.011532 Digalactosyl-diacylglycerol(n-C18 3) [cytosol] + 0.00015136 Digalactosyl-diacylglycerol(n-C18 3) [cytosol] + 0.00062563 Digalactosyl-diacylglycerol(n-C18 4) [cytosol] + 0.024092 DGTP C10H12N5O13P3 [cytosol] + 0.00022376 Delta-Tocopherol [cytosol] + 0.026402 DTTP C10H13N2O14P3 [cytosol] + 0.025228 Peptidoglycan [periplasm] + 0.0025182 Echinenone [cytosol] + 0.0002233 FAD [cytosol] + 0.006816 Fe2+ [cytosol] + 0.006816 Iron (Fe3+) [cytosol] + 0.0016142 Gamma-Carotene [cytosol] + 0.25602 L-Glutamine [cytosol] + 0.27871 L-Glutamate [cytosol] + 0.33982 Glycine [cytosol] + 0.000223 Reduced glutathione [cytosol] + 1.4478e-05 Gamma-Tocopherol [cytosol] + 0.13259 GTP C10H12N5O14P3 [cytosol] + 33.7899 H2O [cytosol] + 0.000223 Heme A C49H55FeN4O6 [cytosol] + 0.000223 Heme O C49H56FeN4O5 [cytosol] + 0.085649 L-Histidine [cytosol] + 0.28889 L-Isoleucine [cytosol] + 0.1692 Potassium [cytosol] + 0.52501 L-Leucine [cytosol] + 0.025228 Lipid A Disaccharide [cytosol] + 0.1926 L-Lysine [cytosol] + 3.1267e-05 Malonyl CoA C24H33N7O19P3S [cytosol] + 0.090279 L-Methionine [cytosol] + 0.0075733 Magnesium [cytosol] + 0.030329 1,2-Diacyl-3-beta-D-galactosyl-sn-glycerol (n-C16) [cytosol] + 0.0017653 1,2-Diacyl-3-beta-D-galactosyl-sn-glycerol (n-C16 1) [cytosol] + 7.8137e-05 1,2-Diacyl-3-beta-D-galactosyl-sn-glycerol (n-C18 0) [cytosol] + 0.00072349 1,2-Diacyl-3-beta-D-galactosyl-sn-glycerol (n-C18 1) [cytosol] + 0.00072349 1,2-Diacyl-3-beta-D-galactosyl-sn-glycerol (n-C18 1) [cytosol] + 0.0096572 1,2-Diacyl-3-beta-D-galactosyl-sn-glycerol (n-C18 2) [cytosol] + 0.014397 1,2-Diacyl-3-beta-D-galactosyl-sn-glycerol (n-C18 3) [cytosol] + 7.2349e-05 1,2-Diacyl-3-beta-D-galactosyl-sn-glycerol (n-C18 3) [cytosol] + 0.00043409 1,2-Diacyl-3-beta-D-galactosyl-sn-glycerol (n-C18 4) [cytosol] + 0.0002233 5,10-Methylenetetrahydrofolate [cytosol] + 0.003029 Manganese [cytosol] + 0.0030293 Molybdate [cytosol] + 0.003787 Sodium [cytosol] + 0.0017867 NAD+ [cytosol] + 4.4667e-05 NADH [cytosol] + 0.00011167 NADP+ [cytosol] + 0.000335 NADPH [cytosol] + 0.01136 Ammonium [cytosol] + 0.0079965 Phosphatidylglycerol (dihexadecanoyl, n-C16:0) [cytosol] + 0.00013632 Phosphatidylglycerol (dihexadec-9-enoyl, n-C16:1) [cytosol] + 0.00027416 Phosphatidylglycerol (dioctadecanoyl, n-C18:0) [cytosol] + 0.00051025 Phosphatidylglycerol (dioctadec-9-enoyl, n-C18 1) [cytosol] + 0.00051025 Phosphatidylglycerol (dioctadec-11-enoyl, n-C18:1) [cytosol] + 0.0051823 Phosphatidylglycerol (dioctadec-9-12-dienoyl, n-C18 2) [cytosol] + 1e-06 Phosphatidylglycerol (dioctadec-6-9-12-trienoyl, n-C18 3) [cytosol] + 0.0012947 Phosphatidylglycerol (dioctadec-9-12-15-trienoyl, n-C18 3) [cytosol] + 1e-06 Phosphatidylglycerol (dioctadec-6-9-12-15-tetraenoyl, n-C18 4) [cytosol] + 0.18473 L-Phenylalanine [cytosol] + 0.00022333 Protoheme C34H30FeN4O4 [cytosol] + 0.0016444 Phylloquinone [cytosol] + 0.23611 L-Proline [cytosol] + 0.03327 Putrescine [cytosol] + 0.00022333 Riboflavin C17H20N4O6 [cytosol] + 0.26713 L-Serine [cytosol] + 0.003787 Sulfate [cytosol] + 0.0067443 Spermidine [cytosol] + 0.023887 Sulfoquinovosyldiacylglycerol (n-C16 0) [cytosol] + 0.0027596 Sulfoquinovosyldiacylglycerol (n-C16 1) [cytosol] + 0.00052434 Sulfoquinovosyldiacylglycerol (n-C18 0) [cytosol] + 0.0030684 Sulfoquinovosyldiacylglycerol (n-C18 1) [cytosol] + 0.0030684 Sulfoquinovosyldiacylglycerol (n-C18 1) [cytosol] + 0.0081564 Sulfoquinovosyldiacylglycerol (n-C18 2) [cytosol] + 0.00025246 Sulfoquinovosyldiacylglycerol (n-C18 3) [cytosol] + 0.00034956 Sulfoquinovosyldiacylglycerol (n-C18 3) [cytosol] + 1e-06 Sulfoquinovosyldiacylglycerol (n-C18 4) [cytosol] + 9.8267e-05 Succinyl-CoA [cytosol] + 0.00022333 5,6,7,8-Tetrahydrofolate [cytosol] + 0.25278 L-Threonine [cytosol] + 0.071297 L-Tryptophan [cytosol] + 0.13426 L-Tyrosine [cytosol] + 5.353e-05 Undecaprenyl diphosphate [cytosol] + 0.13735 UTP C9H11N2O15P3 [cytosol] + 0.31019 L-Valine [cytosol] + 0.0029056 Zeaxanthin [cytosol] + 0.003008 Zinc [cytosol] => 38.39 ADP C10H12N5O10P2 [cytosol] + 38.39 H+ [cytosol] + 38.3862 Phosphate [cytosol] + 0.63107 Diphosphate [cytosol]

4. Heterotrophic Biomass Growth
   0.000223 10-Formyltetrahydrofolate [cytosol] + 0.000223 5-Methyltetrahydrofolate [cytosol] + 0.000279 Acetyl-CoA [cytosol] + 0.000223 Adenosylcobalamin [cytosol] + 0.39075 L-Alanine [cytosol] + 0.000223 S-Adenosyl-L-methionine [cytosol] + 0.23195 L-Arginine [cytosol] + 0.18658 L-Asparagine [cytosol] + 0.23149 L-Aspartate [cytosol] + 39.3462 ATP C10H12N5O13P3 [cytosol] + 0.00026324 Alpha-Tocopherol [cytosol] + 1.4478e-05 Beta-Tocopherol [cytosol] + 0.004512 Calcium [cytosol] + 0.0034222 Beta-Carotene [cytosol] + 0.021191 Chlorophyll a [cytosol] + 0.000223 Chorismate [cytosol] + 0.0001675 CoA [cytosol] + 0.0030293 Co2+ [cytosol] + 0.1241 CTP C9H12N3O14P3 [cytosol] + 0.003008 Copper [cytosol] + 0.045834 L-Cysteine [cytosol] + 0.026311 DATP C10H12N5O12P3 [cytosol] + 0.024022 DCTP C9H12N3O13P3 [cytosol] + 0.020767 Digalactosyl-diacylglycerol(n-C16) [cytosol] + 0.0015338 Digalactosyl-diacylglycerol(n-C16 1) [cytosol] + 0.0003552 Digalactosyl-diacylglycerol(n-C18 0) [cytosol] + 0.00046418 Digalactosyl-diacylglycerol(n-C18 1) [cytosol] + 0.00046418 Digalactosyl-diacylglycerol(n-C18 1) [cytosol] + 0.0053017 Digalactosyl-diacylglycerol(n-C18 2) [cytosol] + 0.011532 Digalactosyl-diacylglycerol(n-C18 3) [cytosol] + 0.00015136 Digalactosyl-diacylglycerol(n-C18 3) [cytosol] + 0.00062563 Digalactosyl-diacylglycerol(n-C18 4) [cytosol] + 0.024092 DGTP C10H12N5O13P3 [cytosol] + 0.00022376 Delta-Tocopherol [cytosol] + 0.026402 DTTP C10H13N2O14P3 [cytosol] + 0.025228 Peptidoglycan [periplasm] + 0.0025182 Echinenone [cytosol] + 0.0002233 FAD [cytosol] + 0.006816 Fe2+ [cytosol] + 0.006816 Iron (Fe3+) [cytosol] + 0.0016142 Gamma-Carotene [cytosol] + 0.25602 L-Glutamine [cytosol] + 0.27871 L-Glutamate [cytosol] + 0.33982 Glycine [cytosol] + 0.000223 Reduced glutathione [cytosol] + 1.4478e-05 Gamma-Tocopherol [cytosol] + 0.13259 GTP C10H12N5O14P3 [cytosol] + 34.6099 H2O [cytosol] + 0.000223 Heme A C49H55FeN4O6 [cytosol] + 0.000223 Heme O C49H56FeN4O5 [cytosol] + 0.085649 L-Histidine [cytosol] + 0.28889 L-Isoleucine [cytosol] + 0.1692 Potassium [cytosol] + 0.52501 L-Leucine [cytosol] + 0.025228 Lipid A Disaccharide [cytosol] + 0.1926 L-Lysine [cytosol] + 3.1267e-05 Malonyl CoA C24H33N7O19P3S [cytosol] + 0.090279 L-Methionine [cytosol] + 0.0075733 Magnesium [cytosol] + 0.030329 1,2-Diacyl-3-beta-D-galactosyl-sn-glycerol (n-C16) [cytosol] + 0.0017653 1,2-Diacyl-3-beta-D-galactosyl-sn-glycerol (n-C16 1) [cytosol] + 7.8137e-05 1,2-Diacyl-3-beta-D-galactosyl-sn-glycerol (n-C18 0) [cytosol] + 0.00072349 1,2-Diacyl-3-beta-D-galactosyl-sn-glycerol (n-C18 1) [cytosol] + 0.00072349 1,2-Diacyl-3-beta-D-galactosyl-sn-glycerol (n-C18 1) [cytosol] + 0.0096572 1,2-Diacyl-3-beta-D-galactosyl-sn-glycerol (n-C18 2) [cytosol] + 0.014397 1,2-Diacyl-3-beta-D-galactosyl-sn-glycerol (n-C18 3) [cytosol] + 7.2349e-05 1,2-Diacyl-3-beta-D-galactosyl-sn-glycerol (n-C18 3) [cytosol] + 0.00043409 1,2-Diacyl-3-beta-D-galactosyl-sn-glycerol (n-C18 4) [cytosol] + 0.0002233 5,10-Methylenetetrahydrofolate [cytosol] + 0.003029 Manganese [cytosol] + 0.0030293 Molybdate [cytosol] + 0.003787 Sodium [cytosol] + 0.0017867 NAD+ [cytosol] + 4.4667e-05 NADH [cytosol] + 0.00011167 NADP+ [cytosol] + 0.000335 NADPH [cytosol] + 0.01136 Ammonium [cytosol] + 0.0079965 Phosphatidylglycerol (dihexadecanoyl, n-C16:0) [cytosol] + 0.00013632 Phosphatidylglycerol (dihexadec-9-enoyl, n-C16:1) [cytosol] + 0.00027416 Phosphatidylglycerol (dioctadecanoyl, n-C18:0) [cytosol] + 0.00051025 Phosphatidylglycerol (dioctadec-9-enoyl, n-C18 1) [cytosol] + 0.00051025 Phosphatidylglycerol (dioctadec-11-enoyl, n-C18:1) [cytosol] + 0.0051823 Phosphatidylglycerol (dioctadec-9-12-dienoyl, n-C18 2) [cytosol] + 1e-06 Phosphatidylglycerol (dioctadec-6-9-12-trienoyl, n-C18 3) [cytosol] + 0.0012947 Phosphatidylglycerol (dioctadec-9-12-15-trienoyl, n-C18 3) [cytosol] + 1e-06 Phosphatidylglycerol (dioctadec-6-9-12-15-tetraenoyl, n-C18 4) [cytosol] + 0.18473 L-Phenylalanine [cytosol] + 0.00022333 Protoheme C34H30FeN4O4 [cytosol] + 0.0016444 Phylloquinone [cytosol] + 0.23611 L-Proline [cytosol] + 0.03327 Putrescine [cytosol] + 0.00022333 Riboflavin C17H20N4O6 [cytosol] + 0.26713 L-Serine [cytosol] + 0.003787 Sulfate [cytosol] + 0.0067443 Spermidine [cytosol] + 0.023887 Sulfoquinovosyldiacylglycerol (n-C16 0) [cytosol] + 0.0027596 Sulfoquinovosyldiacylglycerol (n-C16 1) [cytosol] + 0.00052434 Sulfoquinovosyldiacylglycerol (n-C18 0) [cytosol] + 0.0030684 Sulfoquinovosyldiacylglycerol (n-C18 1) [cytosol] + 0.0030684 Sulfoquinovosyldiacylglycerol (n-C18 1) [cytosol] + 0.0081564 Sulfoquinovosyldiacylglycerol (n-C18 2) [cytosol] + 0.00025246 Sulfoquinovosyldiacylglycerol (n-C18 3) [cytosol] + 0.00034956 Sulfoquinovosyldiacylglycerol (n-C18 3) [cytosol] + 1e-06 Sulfoquinovosyldiacylglycerol (n-C18 4) [cytosol] + 9.8267e-05 Succinyl-CoA [cytosol] + 0.00022333 5,6,7,8-Tetrahydrofolate [cytosol] + 0.25278 L-Threonine [cytosol] + 0.071297 L-Tryptophan [cytosol] + 0.13426 L-Tyrosine [cytosol] + 5.353e-05 Undecaprenyl diphosphate [cytosol] + 0.13735 UTP C9H11N2O15P3 [cytosol] + 0.31019 L-Valine [cytosol] + 0.0029056 Zeaxanthin [cytosol] + 0.003008 Zinc [cytosol] => 39.21 ADP C10H12N5O10P2 [cytosol] + 39.21 H+ [cytosol] + 39.2062 Phosphate [cytosol] + 0.63107 Diphosphate [cytosol]